One subsystem of AGORA2 Pseudomonas aeruginosa PABL056, a genome-scale metabolic model of Pseudomonas aeruginosa PABL056, version 2.01: 19 reactions and 35 genes.
Reactions are grouped by the subsystem they have in other AGORA2 strains.

- ATP + Erythritol <-> ADP + D-Erythritol 4-phosphate in the cytoplasm. ATP:erythritol 4-phosphotransferase, encoded by WP_003087165.1.
- D-Fructose 1-phosphate <-> Dihydroxyacetone phosphate + D-Glyceraldehyde in the cytoplasm. D-Fructose 1-Phosphate D-Glyceraldehyde-3-Phosphate-Lyase (EC 4.1.2.13), encoded by B476_RS0115825.
- L-Rhamnulose 1-phosphate <-> Dihydroxyacetone phosphate + (S)-lactaldehyde in the cytoplasm. Rhamnulose-1-phosphate aldolase (EC 4.1.2.19), encoded by B476_RS0104275 or B476_RS0119730.
- ATP + D-Glyceraldehyde -> ADP + Glyceraldehyde 3-phosphate + proton in the cytoplasm. Triokinase (EC 2.7.1.28), encoded by B476_RS0124615 or WP_003108682.1 or WP_019437787.1 or B476_RS0135435.
- beta-D-fructofuranose 2,6-bisphosphate(4-) + Water -> D-Fructose 6-phosphate + hydrogenphosphate in the cytoplasm. Fructose-2, 6-Bisphosphate 2-Phosphatase (EC 3.1.3.46), encoded by WP_003118497.1.
- ADP + D-Fructose 6-phosphate <-> AMP + D-Fructose 1,6-bisphosphate + proton in the cytoplasm. ADP:D-fructose-6-phosphate 1-phosphotransferase, encoded by WP_003088307.1 or B476_RS0106325.
- D-Fructose 6-phosphate + hydrogenphosphate -> Acetyl phosphate + D-Erythrose 4-phosphate + Water in the cytoplasm. D-Fructose-6-phosphate D-erythrose-4-phosphate-lyase (EC 4.1.2.22), encoded by B476_RS0119730 or B476_RS0104275.
- D-Mannitol 1-phosphate + Nicotinamide adenine dinucleotide <-> D-Fructose 6-phosphate + proton + Nicotinamide adenine dinucleotide - reduced in the cytoplasm. mannitol-1-phosphate 5-dehydrogenase (EC 1.1.1.17), no gene assigned.
- D-Mannose 6-phosphate <-> D-Fructose 6-phosphate in the cytoplasm. Mannose-6-Phosphate Isomerase (EC 5.3.1.8), encoded by B476_RS0102480 or B476_RS0103385 or B476_RS0116450 or B476_RS0113325.
- ATP + L-fucose -> ADP + L-Fucose 1-phosphate + proton in the cytoplasm. Fucokinase (EC 2.7.1.52), encoded by WP_003110474.1 or B476_RS0114160.
- GTP + proton + D-Mannose 1-phosphate -> GDP-alpha-D-mannose(2-) + Diphosphate in the cytoplasm. mannose-1-phosphate guanylyltransferase (EC 2.7.7.13), encoded by WP_003117959.1 or WP_003117959.1.
- GDP-alpha-D-mannose(2-) + Water + 2 Nicotinamide adenine dinucleotide <-> GDP-D-mannuronate + 3 proton + 2 Nicotinamide adenine dinucleotide - reduced in the cytoplasm. GDP-D-mannose:NAD+ 6-oxidoreductase (EC 1.1.1.132), encoded by WP_003110461.1 or B476_RS0103330 or WP_003110461.1 or B476_RS0103330.
- GDP-alpha-D-mannose(2-) -> GDP-4-dehydro-6-deoxy-alpha-D-mannose(2-) + Water in the cytoplasm. GDP-D-Mannose Dehydratase (EC 4.2.1.47), encoded by B476_RS0102475 or B476_RS0102470 or WP_003096890.1.
- GDP + proton + D-Mannose 1-phosphate -> GDP-alpha-D-mannose(2-) + hydrogenphosphate in the cytoplasm. Mannose-1-Phosphate Guanylyltransferase (GDP) (EC 2.7.7.22), encoded by B476_RS0103385 or B476_RS0116450 or B476_RS0102480 or B476_RS0116450 or B476_RS0103385 or B476_RS0102480.
- D-Mannitol + Nicotinamide adenine dinucleotide <-> D-Fructose + proton + Nicotinamide adenine dinucleotide - reduced in the cytoplasm. D-mannitol dehydrogenase (EC 1.1.1.67, 1.1.1.11), encoded by B476_RS0107080 or WP_003111699.1.
- ATP + D-Fructose -> ADP + D-Fructose 6-phosphate + proton in the cytoplasm. Hexokinase (D-Fructose:ATP) (EC 2.7.1.1, 2.7.1.4), encoded by B476_RS0124920 or WP_019485930.1.
- D-glucose <-> D-Fructose in the cytoplasm. xylose isomerase (EC 5.3.1.5), encoded by WP_003100194.1 or B476_RS0130400.
- D-Mannose 1-phosphate <-> D-Mannose 6-phosphate in the cytoplasm. Phosphomannomutase (EC 5.4.2.8), encoded by B476_RS0126595 or B476_RS38215.
- Water + Nicotinamide adenine dinucleotide + Salicylaldehyde <-> 2 proton + Nicotinamide adenine dinucleotide - reduced + Salicylic acid, o-Hydroxybenzoic acid in the cytoplasm. salicylaldehyde:NAD+ oxidoreductase, encoded by B476_RS0121305 or B476_RS0117995 or WP_003111187.1 or WP_003084487.1.

Subsystem: Fructose and mannose metabolism